One subsystem of BPE_RA10 (Devlin-Moyer/macaw), a genome-scale metabolic model of an organism or community that the file does not name: 5 reactions and 6 genes.

- L-arginine + H2O <=> L-ornithine + urea in the system. arginase (EC 3.5.3.1), encoded by BP0538.
- 2-oxoglutarate + L-ornithine <=> L-glutamate + L-glutamate-5-semialdehyde in the system. ornithine aminotransferase;ornithine delta-aminotransferase;ornithine-delta-aminotransferase;ornithine delta-transaminase (EC 2.6.1.13), encoded by BP0539 or BP3539.
- ATP + L-glutamate => ADP + gamma-L-glutamyl 5-phosphate in the system. glutamate 5-kinase;gamma-glutamyl kinase (EC 2.7.2.11), encoded by BP0746.
- gamma-L-glutamyl 5-phosphate + NADPH + H+ => L-glutamate-5-semialdehyde + NADP+ + phosphate in the system. glutamate-5-semialdehyde dehydrogenase;gamma-glutamyl phosphate reductase (EC 1.2.1.41), encoded by BP2041.
- carbamoyl phosphate + L-ornithine <=> L-citrulline + H+ + phosphate in the system. ornithine carbamoyltransferase;ornithine carbamoyltransferase, catabolic;L-ornithine carbamoyltransferase (EC 2.1.3.3), encoded by BP3538.

Subsystem: L-citrulline biosynthesis